Transport, periplasmatic in Escherichia coli P0299917 1 (part 6 of 6)
Subsystem of AGORA2 Escherichia coli P0299917 1, a genome-scale metabolic model of Escherichia coli P0299917 1, version 2.01. It holds 1144 reactions.

- Sb_Y (Intermediate Of M4) [extracellular space] <-> Sb_Y (Intermediate Of M4) [periplasm]. Sb_Y (Intermediate Of M4) diffusion extracellular to periplasm, no gene assigned.
- SCH 488128 [extracellular space] <-> SCH 488128 [periplasm]. SCH 488128 diffusion extracellular to periplasm, no gene assigned.
- proton [periplasm] + SCH 488128 [periplasm] -> proton [cytosol] + SCH 488128 [cytosol]. Glucuronate transport in via proton symport SCH 488128, periplasmatic, no gene assigned.
- SCH 57871 Glucuronide [extracellular space] <-> SCH 57871 Glucuronide [periplasm]. SCH 57871 Glucuronide diffusion extracellular to periplasm, no gene assigned.
- proton [periplasm] + SCH 57871 Glucuronide [periplasm] -> proton [cytosol] + SCH 57871 Glucuronide [cytosol]. Glucuronate transport in via proton symport SCH 57871 Glucuronide, periplasmatic, no gene assigned.
- SCH 57871 [cytosol] -> SCH 57871 [periplasm]. beta-glucuronidase reaction product export SCH 57871, periplasmatic, no gene assigned.
- SCH 57871 [extracellular space] <-> SCH 57871 [periplasm]. SCH 57871 diffusion extracellular to periplasm, no gene assigned.
- selenite [extracellular space] <-> selenite [periplasm]. selenite diffusion extracellular to periplasm, no gene assigned.
- selenate [extracellular space] <-> selenate [periplasm]. selenate diffusion extracellular to periplasm, no gene assigned.
- D-serine [extracellular space] <-> D-serine [periplasm]. D-serine diffusion extracellular to periplasm, no gene assigned.
- proton [periplasm] + D-serine [periplasm] <-> proton [cytosol] + D-serine [cytosol]. d_Serine transport via proton symport, periplasmatic, no gene assigned.
- L-serine [extracellular space] <-> L-serine [periplasm]. L-serine diffusion extracellular to periplasm, no gene assigned.
- proton [periplasm] + L-serine [periplasm] -> proton [cytosol] + L-serine [cytosol]. Major Facilitator (Mfs) Tcdb:2.A.18.8.1, periplasmatic, no gene assigned.
- L-serine [periplasm] <-> L-serine [cytosol]. Major Facilitator (Mfs) Tcdb:2.A.1.44.1, periplasmatic, no gene assigned.
- Nw 1689 Acyl Glucuronide [extracellular space] <-> Nw 1689 Acyl Glucuronide [periplasm]. Nw 1689 Acyl Glucuronide diffusion extracellular to periplasm, no gene assigned.
- proton [periplasm] + Nw 1689 Acyl Glucuronide [periplasm] -> proton [cytosol] + Nw 1689 Acyl Glucuronide [cytosol]. Glucuronate transport in via proton symport Nw 1689 Acyl Glucuronide, periplasmatic, no gene assigned.
- Nw 1689 (N-Dealkylated Safinamide) [cytosol] -> Nw 1689 (N-Dealkylated Safinamide) [periplasm]. beta-glucuronidase reaction product export Nw 1689 (N-Dealkylated Safinamide), periplasmatic, no gene assigned.
- Nw 1689 (N-Dealkylated Safinamide) [extracellular space] <-> Nw 1689 (N-Dealkylated Safinamide) [periplasm]. Nw 1689 (N-Dealkylated Safinamide) diffusion extracellular to periplasm, no gene assigned.
- Sulfathiazole Glucuronide [extracellular space] <-> Sulfathiazole Glucuronide [periplasm]. Sulfathiazole Glucuronide diffusion extracellular to periplasm, no gene assigned.
- proton [periplasm] + Sulfathiazole Glucuronide [periplasm] -> proton [cytosol] + Sulfathiazole Glucuronide [cytosol]. Glucuronate transport in via proton symport Sulfathiazole Glucuronide, periplasmatic, no gene assigned.
- Sulfathiazole [cytosol] -> Sulfathiazole [periplasm]. beta-glucuronidase reaction product export Sulfathiazole, periplasmatic, no gene assigned.
- Sulfathiazole [extracellular space] <-> Sulfathiazole [periplasm]. Sulfathiazole diffusion extracellular to periplasm, no gene assigned.
- Siroheme [extracellular space] <-> Siroheme [periplasm]. Siroheme diffusion extracellular to periplasm, no gene assigned.
- ATP [cytosol] + Water [cytosol] + Siroheme [periplasm] -> ADP [cytosol] + proton [cytosol] + hydrogenphosphate [cytosol] + Siroheme [cytosol]. Siroheme transport via ABC system, periplasmatic, no gene assigned.
- simvastatin-acyl-glucuronide [extracellular space] <-> simvastatin-acyl-glucuronide [periplasm]. simvastatin-acyl-glucuronide diffusion extracellular to periplasm, no gene assigned.
- proton [periplasm] + simvastatin-acyl-glucuronide [periplasm] -> proton [cytosol] + simvastatin-acyl-glucuronide [cytosol]. Glucuronate transport in via proton symport simvastatin-acyl-glucuronide, periplasmatic, no gene assigned.
- 2-Sulfamoylacetylphenol Glucuronide [extracellular space] <-> 2-Sulfamoylacetylphenol Glucuronide [periplasm]. 2-Sulfamoylacetylphenol Glucuronide diffusion extracellular to periplasm, no gene assigned.
- proton [periplasm] + 2-Sulfamoylacetylphenol Glucuronide [periplasm] -> proton [cytosol] + 2-Sulfamoylacetylphenol Glucuronide [cytosol]. Glucuronate transport in via proton symport 2-Sulfamoylacetylphenol Glucuronide, periplasmatic, no gene assigned.
- 2-Sulfamoylacetylphenol [cytosol] -> 2-Sulfamoylacetylphenol [periplasm]. beta-glucuronidase reaction product export 2-Sulfamoylacetylphenol, periplasmatic, no gene assigned.
- 2-Sulfamoylacetylphenol [extracellular space] <-> 2-Sulfamoylacetylphenol [periplasm]. 2-Sulfamoylacetylphenol diffusion extracellular to periplasm, no gene assigned.
- simvastatin dihydroxy acid form [cytosol] -> simvastatin dihydroxy acid form [periplasm]. beta-glucuronidase reaction product export simvastatin dihydroxy acid form, periplasmatic, no gene assigned.
- simvastatin dihydroxy acid form [extracellular space] <-> simvastatin dihydroxy acid form [periplasm]. simvastatin dihydroxy acid form diffusion extracellular to periplasm, no gene assigned.
- SN38 glucuronide [extracellular space] <-> SN38 glucuronide [periplasm]. SN38 glucuronide diffusion extracellular to periplasm, no gene assigned.
- proton [periplasm] + SN38 glucuronide [periplasm] -> proton [cytosol] + SN38 glucuronide [cytosol]. Glucuronate transport in via proton symport SN38 glucuronide, periplasmatic, no gene assigned.
- SN-38 [cytosol] -> SN-38 [periplasm]. beta-glucuronidase reaction product export SN-38 (active metabolite of irinotecan), periplasmatic, no gene assigned.
- SN-38 [extracellular space] <-> SN-38 [periplasm]. SN-38 diffusion extracellular to periplasm, no gene assigned.
- sulfate [extracellular space] <-> sulfate [periplasm]. sulfate diffusion extracellular to periplasm, no gene assigned.
- proton [periplasm] + sulfate [periplasm] <-> proton [cytosol] + sulfate [cytosol]. sulfate transport in via proton symport, periplasmatic, no gene assigned.
- ATP [cytosol] + Water [cytosol] + sulfate [periplasm] -> ADP [cytosol] + proton [cytosol] + hydrogenphosphate [cytosol] + sulfate [cytosol]. sulfate transport via ABC system, periplasmatic (EC 3.6.3.25), no gene assigned.
- Spermidine [extracellular space] <-> Spermidine [periplasm]. Spermidine diffusion extracellular to periplasm, no gene assigned.
- ATP [cytosol] + Water [cytosol] + Spermidine [periplasm] -> ADP [cytosol] + proton [cytosol] + hydrogenphosphate [cytosol] + Spermidine [cytosol]. spermidine transport via ABC system, periplasmatic (EC 3.6.3.31), no gene assigned.
- Sulfinpyrazone Glucuronide [extracellular space] <-> Sulfinpyrazone Glucuronide [periplasm]. Sulfinpyrazone Glucuronide diffusion extracellular to periplasm, no gene assigned.
- proton [periplasm] + Sulfinpyrazone Glucuronide [periplasm] -> proton [cytosol] + Sulfinpyrazone Glucuronide [cytosol]. Glucuronate transport in via proton symport Sulfinpyrazone Glucuronide, periplasmatic, no gene assigned.
- Sulfinpyrazone Sulfone Glucuronide [extracellular space] <-> Sulfinpyrazone Sulfone Glucuronide [periplasm]. Sulfinpyrazone Sulfone Glucuronide diffusion extracellular to periplasm, no gene assigned.
- proton [periplasm] + Sulfinpyrazone Sulfone Glucuronide [periplasm] -> proton [cytosol] + Sulfinpyrazone Sulfone Glucuronide [cytosol]. Glucuronate transport in via proton symport Sulfinpyrazone Sulfone Glucuronide, periplasmatic, no gene assigned.
- Sulfinpyrazone Sulfone [cytosol] -> Sulfinpyrazone Sulfone [periplasm]. beta-glucuronidase reaction product export Sulfinpyrazone Sulfone, periplasmatic, no gene assigned.
- Sulfinpyrazone Sulfone [extracellular space] <-> Sulfinpyrazone Sulfone [periplasm]. Sulfinpyrazone Sulfone diffusion extracellular to periplasm, no gene assigned.
- Sulfinpyrazone [cytosol] -> Sulfinpyrazone [periplasm]. beta-glucuronidase reaction product export Sulfinpyrazone, periplasmatic, no gene assigned.
- Sulfinpyrazone [extracellular space] <-> Sulfinpyrazone [periplasm]. Sulfinpyrazone diffusion extracellular to periplasm, no gene assigned.
- Sitagliptin M3 (Ether Glucuronide Conjugate Of A Hydroxylated Derivative) [extracellular space] <-> Sitagliptin M3 (Ether Glucuronide Conjugate Of A Hydroxylated Derivative) [periplasm]. Sitagliptin M3 (Ether Glucuronide Conjugate Of A Hydroxylated Derivative) diffusion extracellular to periplasm, no gene assigned.
- proton [periplasm] + Sitagliptin M3 (Ether Glucuronide Conjugate Of A Hydroxylated Derivative) [periplasm] -> proton [cytosol] + Sitagliptin M3 (Ether Glucuronide Conjugate Of A Hydroxylated Derivative) [cytosol]. Glucuronate transport in via proton symport Sitagliptin M3 (Ether Glucuronide Conjugate Of A Hydroxylated Derivative), periplasm... <Preview truncated at 128 characters>, no gene assigned.
- Sitagliptin M4 (N-Carbomyl Glucuronide Conjugate) [extracellular space] <-> Sitagliptin M4 (N-Carbomyl Glucuronide Conjugate) [periplasm]. Sitagliptin M4 (N-Carbomyl Glucuronide Conjugate) diffusion extracellular to periplasm, no gene assigned.
- proton [periplasm] + Sitagliptin M4 (N-Carbomyl Glucuronide Conjugate) [periplasm] -> proton [cytosol] + Sitagliptin M4 (N-Carbomyl Glucuronide Conjugate) [cytosol]. Glucuronate transport in via proton symport Sitagliptin M4 (N-Carbomyl Glucuronide Conjugate), periplasmatic, no gene assigned.
- Sitagliptin [cytosol] -> Sitagliptin [periplasm]. beta-glucuronidase reaction product export Sitagliptin, periplasmatic, no gene assigned.
- Sitagliptin [extracellular space] <-> Sitagliptin [periplasm]. Sitagliptin diffusion extracellular to periplasm, no gene assigned.
- Sucrose [extracellular space] <-> Sucrose [periplasm]. Sucrose diffusion extracellular to periplasm, no gene assigned.
- Phosphoenolpyruvate [cytosol] + Sucrose [periplasm] -> Pyruvate [cytosol] + Sucrose 6-phosphate [cytosol]. sucrose transport via PEP:Pyr PTS, periplasmatic, no gene assigned.
- sulfoacetate [extracellular space] <-> sulfoacetate [periplasm]. sulfoacetate diffusion extracellular to periplasm, no gene assigned.
- ATP [cytosol] + Water [cytosol] + sulfoacetate [periplasm] -> ADP [cytosol] + proton [cytosol] + hydrogenphosphate [cytosol] + sulfoacetate [cytosol]. sulfoacetate transport via ABC system, periplasmatic, no gene assigned.
- S-4-Hydroxywarfarin Glucuronate [extracellular space] <-> S-4-Hydroxywarfarin Glucuronate [periplasm]. S-4-Hydroxywarfarin Glucuronate diffusion extracellular to periplasm, no gene assigned.
- S-4-Hydroxywarfarin Glucuronate [periplasm] + proton [periplasm] -> S-4-Hydroxywarfarin Glucuronate [cytosol] + proton [cytosol]. Glucuronate transport in via proton symport S-4-Hydroxywarfarin Glucuronate, periplasmatic, no gene assigned.
- S-4-Hydroxywarfarin [cytosol] -> S-4-Hydroxywarfarin [periplasm]. beta-glucuronidase reaction product export S-4-Hydroxywarfarin, periplasmatic, no gene assigned.
- S-4-Hydroxywarfarin [extracellular space] <-> S-4-Hydroxywarfarin [periplasm]. S-4-Hydroxywarfarin diffusion extracellular to periplasm, no gene assigned.
- S-6-Hydroxywarfarin Glucuronate [extracellular space] <-> S-6-Hydroxywarfarin Glucuronate [periplasm]. S-6-Hydroxywarfarin Glucuronate diffusion extracellular to periplasm, no gene assigned.
- S-6-Hydroxywarfarin Glucuronate [periplasm] + proton [periplasm] -> S-6-Hydroxywarfarin Glucuronate [cytosol] + proton [cytosol]. Glucuronate transport in via proton symport S-6-Hydroxywarfarin Glucuronate, periplasmatic, no gene assigned.
- S-6-Hydroxywarfarin [cytosol] -> S-6-Hydroxywarfarin [periplasm]. beta-glucuronidase reaction product export S-6-Hydroxywarfarin, periplasmatic, no gene assigned.
- S-6-Hydroxywarfarin [extracellular space] <-> S-6-Hydroxywarfarin [periplasm]. S-6-Hydroxywarfarin diffusion extracellular to periplasm, no gene assigned.
- D-Tagaturonate [extracellular space] <-> D-Tagaturonate [periplasm]. D-Tagaturonate diffusion extracellular to periplasm, no gene assigned.
- ATP [cytosol] + Water [cytosol] + D-Tagaturonate [periplasm] -> ADP [cytosol] + proton [cytosol] + hydrogenphosphate [cytosol] + D-Tagaturonate [cytosol]. D-Tagaturonate transport via ABC system, periplasmatic, no gene assigned.
- N-(2-Methyl-3-Chlorophenyl)-Anthranilic Acid [extracellular space] <-> N-(2-Methyl-3-Chlorophenyl)-Anthranilic Acid [periplasm]. N-(2-Methyl-3-Chlorophenyl)-Anthranilic Acid diffusion extracellular to periplasm, no gene assigned.
- proton [periplasm] + N-(2-Methyl-3-Chlorophenyl)-Anthranilic Acid [periplasm] -> proton [cytosol] + N-(2-Methyl-3-Chlorophenyl)-Anthranilic Acid [cytosol]. Glucuronate transport in via proton symport N-(2-Methyl-3-Chlorophenyl)-Anthranilic Acid, periplasmatic, no gene assigned.
- Taurine [extracellular space] <-> Taurine [periplasm]. Taurine diffusion extracellular to periplasm, no gene assigned.
- ATP [cytosol] + Water [cytosol] + Taurine [periplasm] -> ADP [cytosol] + proton [cytosol] + hydrogenphosphate [cytosol] + Taurine [cytosol]. taurine transport via ABC system, periplasmatic (EC 3.6.3.36), no gene assigned.
- Troglitazone Glucuronide [extracellular space] <-> Troglitazone Glucuronide [periplasm]. Troglitazone Glucuronide diffusion extracellular to periplasm, no gene assigned.
- proton [periplasm] + Troglitazone Glucuronide [periplasm] -> proton [cytosol] + Troglitazone Glucuronide [cytosol]. Glucuronate transport in via proton symport Troglitazone Glucuronide, periplasmatic, no gene assigned.
- Troglitazone [cytosol] -> Troglitazone [periplasm]. beta-glucuronidase reaction product export Troglitazone, periplasmatic, no gene assigned.
- Troglitazone [extracellular space] <-> Troglitazone [periplasm]. Troglitazone diffusion extracellular to periplasm, no gene assigned.
- 5,6,7,8-Tetrahydrofolate [cytosol] -> 5,6,7,8-Tetrahydrofolate [periplasm]. Tetrahydrofolate secretion, periplasmatic, no gene assigned.
- 5,6,7,8-Tetrahydrofolate [extracellular space] <-> 5,6,7,8-Tetrahydrofolate [periplasm]. 5,6,7,8-Tetrahydrofolate diffusion extracellular to periplasm, no gene assigned.
- Thiamin [extracellular space] <-> Thiamin [periplasm]. Thiamin diffusion extracellular to periplasm, no gene assigned.
- ATP [cytosol] + Water [cytosol] + Thiamin [periplasm] -> ADP [cytosol] + proton [cytosol] + hydrogenphosphate [cytosol] + Thiamin [cytosol]. thiamine transport via ABC system, periplasmatic, no gene assigned.
- Thiamin [cytosol] -> Thiamin [periplasm]. Thiamine export via diffusion, periplasmatic, no gene assigned.
- L-threonine [extracellular space] <-> L-threonine [periplasm]. L-threonine diffusion extracellular to periplasm, no gene assigned.
- proton [periplasm] + L-threonine [periplasm] <-> proton [cytosol] + L-threonine [cytosol]. L-threonine reversible transport via proton symport, periplasmatic, no gene assigned.
- thiomethyl-sulphoxide-conjugate-acetaminophen [cytosol] -> thiomethyl-sulphoxide-conjugate-acetaminophen [periplasm]. beta-glucuronidase reaction product export thiomethyl-sulphoxide-conjugate-acetaminophen, periplasmatic, no gene assigned.
- thiomethyl-sulphoxide-conjugate-acetaminophen [extracellular space] <-> thiomethyl-sulphoxide-conjugate-acetaminophen [periplasm]. thiomethyl-sulphoxide-conjugate-acetaminophen diffusion extracellular to periplasm, no gene assigned.
- Thymidine [extracellular space] <-> Thymidine [periplasm]. Thymidine diffusion extracellular to periplasm, no gene assigned.
- proton [periplasm] + Thymidine [periplasm] <-> proton [cytosol] + Thymidine [cytosol]. Thymidine Transport in via Proton Symport Reversible, periplasmatic, no gene assigned.
- Sodium [periplasm] + Thymidine [periplasm] -> Sodium [cytosol] + Thymidine [cytosol]. Thymidine Transport in via Sodium Symport, periplasmatic, no gene assigned.
- Tolfenamic Acid 1A [cytosol] -> Tolfenamic Acid 1A [periplasm]. beta-glucuronidase reaction product export Tolfenamic Acid 1A, periplasmatic, no gene assigned.
- Tolfenamic Acid 1A [extracellular space] <-> Tolfenamic Acid 1A [periplasm]. Tolfenamic Acid 1A diffusion extracellular to periplasm, no gene assigned.
- Tolfenamic Acid 1B [cytosol] -> Tolfenamic Acid 1B [periplasm]. beta-glucuronidase reaction product export Tolfenamic Acid 1B, periplasmatic, no gene assigned.
- Tolfenamic Acid 1B [extracellular space] <-> Tolfenamic Acid 1B [periplasm]. Tolfenamic Acid 1B diffusion extracellular to periplasm, no gene assigned.
- Tolfenamic Acid 1X [cytosol] -> Tolfenamic Acid 1X [periplasm]. beta-glucuronidase reaction product export Tolfenamic Acid 1X, periplasmatic, no gene assigned.
- Tolfenamic Acid 1X [extracellular space] <-> Tolfenamic Acid 1X [periplasm]. Tolfenamic Acid 1X diffusion extracellular to periplasm, no gene assigned.
- Tolfenamic Acid 2A [cytosol] -> Tolfenamic Acid 2A [periplasm]. beta-glucuronidase reaction product export Tolfenamic Acid 2A, periplasmatic, no gene assigned.
- Tolfenamic Acid 2A [extracellular space] <-> Tolfenamic Acid 2A [periplasm]. Tolfenamic Acid 2A diffusion extracellular to periplasm, no gene assigned.
- Tolfenamic Acid 2 [cytosol] -> Tolfenamic Acid 2 [periplasm]. beta-glucuronidase reaction product export Tolfenamic Acid 2, periplasmatic, no gene assigned.
- Tolfenamic Acid 2 [extracellular space] <-> Tolfenamic Acid 2 [periplasm]. Tolfenamic Acid 2 diffusion extracellular to periplasm, no gene assigned.
- Tolfenamic Acid 3 [cytosol] -> Tolfenamic Acid 3 [periplasm]. beta-glucuronidase reaction product export Tolfenamic Acid 3, periplasmatic, no gene assigned.
- Tolfenamic Acid 3 [extracellular space] <-> Tolfenamic Acid 3 [periplasm]. Tolfenamic Acid 3 diffusion extracellular to periplasm, no gene assigned.
- Tolfenamic Acid 4 [cytosol] -> Tolfenamic Acid 4 [periplasm]. beta-glucuronidase reaction product export Tolfenamic Acid 4, periplasmatic, no gene assigned.
- Tolfenamic Acid 4 [extracellular space] <-> Tolfenamic Acid 4 [periplasm]. Tolfenamic Acid 4 diffusion extracellular to periplasm, no gene assigned.
- N-(2-Hydroxymethyl-3-Chlorophenyl)-Anthranilic Acid [extracellular space] <-> N-(2-Hydroxymethyl-3-Chlorophenyl)-Anthranilic Acid [periplasm]. N-(2-Hydroxymethyl-3-Chlorophenyl)-Anthranilic Acid  diffusion extracellular to periplasm, no gene assigned.
- proton [periplasm] + N-(2-Hydroxymethyl-3-Chlorophenyl)-Anthranilic Acid [periplasm] -> proton [cytosol] + N-(2-Hydroxymethyl-3-Chlorophenyl)-Anthranilic Acid [cytosol]. Glucuronate transport in via proton symport N-(2-Hydroxymethyl-3-Chlorophenyl)-Anthranilic Acid, periplasmatic, no gene assigned.
- N-(2-Hydroxymethyl-3-Chloro-4-Hydroxyphenyl)-Anthranilic Acid [extracellular space] <-> N-(2-Hydroxymethyl-3-Chloro-4-Hydroxyphenyl)-Anthranilic Acid [periplasm]. N-(2-Hydroxymethyl-3-Chloro-4-Hydroxyphenyl)-Anthranilic Acid  diffusion extracellular to periplasm, no gene assigned.
- proton [periplasm] + N-(2-Hydroxymethyl-3-Chloro-4-Hydroxyphenyl)-Anthranilic Acid [periplasm] -> proton [cytosol] + N-(2-Hydroxymethyl-3-Chloro-4-Hydroxyphenyl)-Anthranilic Acid [cytosol]. Glucuronate transport in via proton symport N-(2-Hydroxymethyl-3-Chloro-4-Hydroxyphenyl)-Anthranilic Acid, periplasmatic, no gene assigned.
- N-(2-Formyl-3-Chlorophenyl) Anthranilic Acid [extracellular space] <-> N-(2-Formyl-3-Chlorophenyl) Anthranilic Acid [periplasm]. N-(2-Formyl-3-Chlorophenyl) Anthranilic Acid  diffusion extracellular to periplasm, no gene assigned.
- proton [periplasm] + N-(2-Formyl-3-Chlorophenyl) Anthranilic Acid [periplasm] -> proton [cytosol] + N-(2-Formyl-3-Chlorophenyl) Anthranilic Acid [cytosol]. Glucuronate transport in via proton symport N-(2-Formyl-3-Chlorophenyl) Anthranilic Acid, periplasmatic, no gene assigned.
- Tolfenamic Acid M4A [extracellular space] <-> Tolfenamic Acid M4A [periplasm]. Tolfenamic Acid M4A diffusion extracellular to periplasm, no gene assigned.
- proton [periplasm] + Tolfenamic Acid M4A [periplasm] -> proton [cytosol] + Tolfenamic Acid M4A [cytosol]. Glucuronate transport in via proton symport Tolfenamic Acid M4A, periplasmatic, no gene assigned.
- N-(2-Methyl-3- Chloro-4-Hydroxyphenyl)-Anthranilic Acid [extracellular space] <-> N-(2-Methyl-3- Chloro-4-Hydroxyphenyl)-Anthranilic Acid [periplasm]. N-(2-Methyl-3- Chloro-4-Hydroxyphenyl)-Anthranilic Acid  diffusion extracellular to periplasm, no gene assigned.
- proton [periplasm] + N-(2-Methyl-3- Chloro-4-Hydroxyphenyl)-Anthranilic Acid [periplasm] -> proton [cytosol] + N-(2-Methyl-3- Chloro-4-Hydroxyphenyl)-Anthranilic Acid [cytosol]. Glucuronate transport in via proton symport N-(2-Methyl-3- Chloro-4-Hydroxyphenyl)-Anthranilic Acid, periplasmatic, no gene assigned.
- Tolfenamic Acid M5A [extracellular space] <-> Tolfenamic Acid M5A [periplasm]. Tolfenamic Acid M5A diffusion extracellular to periplasm, no gene assigned.
- proton [periplasm] + Tolfenamic Acid M5A [periplasm] -> proton [cytosol] + Tolfenamic Acid M5A [cytosol]. Glucuronate transport in via proton symport Tolfenamic Acid M5A, periplasmatic, no gene assigned.
- Tolfenamic Acid M5B [extracellular space] <-> Tolfenamic Acid M5B [periplasm]. Tolfenamic Acid M5B diffusion extracellular to periplasm, no gene assigned.
- proton [periplasm] + Tolfenamic Acid M5B [periplasm] -> proton [cytosol] + Tolfenamic Acid M5B [cytosol]. Glucuronate transport in via proton symport Tolfenamic Acid M5B, periplasmatic, no gene assigned.
- N-(2-Methyl-3-Chloro-5-Hydroxyphenyl)-Anthranilic Acid [extracellular space] <-> N-(2-Methyl-3-Chloro-5-Hydroxyphenyl)-Anthranilic Acid [periplasm]. N-(2-Methyl-3-Chloro-5-Hydroxyphenyl)-Anthranilic Acid  diffusion extracellular to periplasm, no gene assigned.
- proton [periplasm] + N-(2-Methyl-3-Chloro-5-Hydroxyphenyl)-Anthranilic Acid [periplasm] -> proton [cytosol] + N-(2-Methyl-3-Chloro-5-Hydroxyphenyl)-Anthranilic Acid [cytosol]. Glucuronate transport in via proton symport N-(2-Methyl-3-Chloro-5-Hydroxyphenyl)-Anthranilic Acid, periplasmatic, no gene assigned.
- N-(2-Methyl-3-Chloro-5-Hydroxyphenyl)-Anthranilic Acid [cytosol] -> N-(2-Methyl-3-Chloro-5-Hydroxyphenyl)-Anthranilic Acid [periplasm]. beta-glucuronidase reaction product export N-(2-Methyl-3-Chloro-5-Hydroxyphenyl)-Anthranilic Acid, periplasmatic, no gene assigned.
- N-(2-Carboxy-3-Chlorophenyl)-Anthranilic Acid [extracellular space] <-> N-(2-Carboxy-3-Chlorophenyl)-Anthranilic Acid [periplasm]. N-(2-Carboxy-3-Chlorophenyl)-Anthranilic Acid  diffusion extracellular to periplasm, no gene assigned.
- proton [periplasm] + N-(2-Carboxy-3-Chlorophenyl)-Anthranilic Acid [periplasm] -> proton [cytosol] + N-(2-Carboxy-3-Chlorophenyl)-Anthranilic Acid [cytosol]. Glucuronate transport in via proton symport N-(2-Carboxy-3-Chlorophenyl)-Anthranilic Acid, periplasmatic, no gene assigned.
- N-(2-Methyl-3-Chloro-4-Metoxyphenyl)-Anthranilic Acid [extracellular space] <-> N-(2-Methyl-3-Chloro-4-Metoxyphenyl)-Anthranilic Acid [periplasm]. N-(2-Methyl-3-Chloro-4-Metoxyphenyl)-Anthranilic Acid  diffusion extracellular to periplasm, no gene assigned.
- proton [periplasm] + N-(2-Methyl-3-Chloro-4-Metoxyphenyl)-Anthranilic Acid [periplasm] -> proton [cytosol] + N-(2-Methyl-3-Chloro-4-Metoxyphenyl)-Anthranilic Acid [cytosol]. Glucuronate transport in via proton symport N-(2-Methyl-3-Chloro-4-Metoxyphenyl)-Anthranilic Acid, periplasmatic, no gene assigned.
- Tolfenamic Acid [cytosol] -> Tolfenamic Acid [periplasm]. beta-glucuronidase reaction product export Tolfenamic Acid, periplasmatic, no gene assigned.
- Tolfenamic Acid [extracellular space] <-> Tolfenamic Acid [periplasm]. Tolfenamic Acid diffusion extracellular to periplasm, no gene assigned.
- Telmisartan Glucuronide [extracellular space] <-> Telmisartan Glucuronide [periplasm]. Telmisartan Glucuronide diffusion extracellular to periplasm, no gene assigned.
- proton [periplasm] + Telmisartan Glucuronide [periplasm] -> proton [cytosol] + Telmisartan Glucuronide [cytosol]. Glucuronate transport in via proton symport Telmisartan Glucuronide, periplasmatic, no gene assigned.
- Telmisartan [cytosol] -> Telmisartan [periplasm]. beta-glucuronidase reaction product export Telmisartan, periplasmatic, no gene assigned.
- Telmisartan [extracellular space] <-> Telmisartan [periplasm]. Telmisartan diffusion extracellular to periplasm, no gene assigned.
- thiomethyl-conjugate-acetaminophen [cytosol] -> thiomethyl-conjugate-acetaminophen [periplasm]. beta-glucuronidase reaction product export thiomethyl-conjugate-acetaminophen, periplasmatic, no gene assigned.
- thiomethyl-conjugate-acetaminophen [extracellular space] <-> thiomethyl-conjugate-acetaminophen [periplasm]. thiomethyl-conjugate-acetaminophen diffusion extracellular to periplasm, no gene assigned.
- Trimethylamine N-oxide [extracellular space] <-> Trimethylamine N-oxide [periplasm]. Trimethylamine N-oxide diffusion extracellular to periplasm, no gene assigned.
- trimethylamine [extracellular space] <-> trimethylamine [periplasm]. trimethylamine diffusion extracellular to periplasm, no gene assigned.
- Tolcapone N-Acetyl Amino Glucuronide [extracellular space] <-> Tolcapone N-Acetyl Amino Glucuronide [periplasm]. Tolcapone N-Acetyl Amino Glucuronide diffusion extracellular to periplasm, no gene assigned.
- proton [periplasm] + Tolcapone N-Acetyl Amino Glucuronide [periplasm] -> proton [cytosol] + Tolcapone N-Acetyl Amino Glucuronide [cytosol]. Glucuronate transport in via proton symport Tolcapone N-Acetyl Amino Glucuronide, periplasmatic, no gene assigned.
- Tolcapone N-Acetyl Amino Metabolite [cytosol] -> Tolcapone N-Acetyl Amino Metabolite [periplasm]. beta-glucuronidase reaction product export Tolcapone N-Acetyl Amino Metabolite, periplasmatic, no gene assigned.
- Tolcapone N-Acetyl Amino Metabolite [extracellular space] <-> Tolcapone N-Acetyl Amino Metabolite [periplasm]. Tolcapone N-Acetyl Amino Metabolite diffusion extracellular to periplasm, no gene assigned.
- Tolcapone Amine Glucuronide [extracellular space] <-> Tolcapone Amine Glucuronide [periplasm]. Tolcapone Amine Glucuronide diffusion extracellular to periplasm, no gene assigned.
- proton [periplasm] + Tolcapone Amine Glucuronide [periplasm] -> proton [cytosol] + Tolcapone Amine Glucuronide [cytosol]. Glucuronate transport in via proton symport Tolcapone Amine Glucuronide, periplasmatic, no gene assigned.
- Tolcapone Amine Derivative [cytosol] -> Tolcapone Amine Derivative [periplasm]. beta-glucuronidase reaction product export Tolcapone Amine Derivative, periplasmatic, no gene assigned.
- Tolcapone Amine Derivative [extracellular space] <-> Tolcapone Amine Derivative [periplasm]. Tolcapone Amine Derivative diffusion extracellular to periplasm, no gene assigned.
- Tolcapone 3-Beta-D-Glucuronide [extracellular space] <-> Tolcapone 3-Beta-D-Glucuronide [periplasm]. Tolcapone 3-Beta-D-Glucuronide diffusion extracellular to periplasm, no gene assigned.
- proton [periplasm] + Tolcapone 3-Beta-D-Glucuronide [periplasm] -> proton [cytosol] + Tolcapone 3-Beta-D-Glucuronide [cytosol]. Glucuronate transport in via proton symport Tolcapone 3-Beta-D-Glucuronide, periplasmatic, no gene assigned.
- Tolcapone [cytosol] -> Tolcapone [periplasm]. beta-glucuronidase reaction product export Tolcapone?Ñ?è, periplasmatic, no gene assigned.
- Tolcapone [extracellular space] <-> Tolcapone [periplasm]. Tolcapone?Ñ?è diffusion extracellular to periplasm, no gene assigned.
- Tempol Hydroxylamine [cytosol] -> Tempol Hydroxylamine [periplasm]. beta-glucuronidase reaction product export Tempol Hydroxylamine, periplasmatic, no gene assigned.
- Tempol Hydroxylamine [extracellular space] <-> Tempol Hydroxylamine [periplasm]. Tempol Hydroxylamine diffusion extracellular to periplasm, no gene assigned.
- Tempol 1-O-Glucuronide And 4-O-Glucoside [extracellular space] <-> Tempol 1-O-Glucuronide And 4-O-Glucoside [periplasm]. Tempol 1-O-Glucuronide And 4-O-Glucoside diffusion extracellular to periplasm, no gene assigned.
- proton [periplasm] + Tempol 1-O-Glucuronide And 4-O-Glucoside [periplasm] -> proton [cytosol] + Tempol 1-O-Glucuronide And 4-O-Glucoside [cytosol]. Glucuronate transport in via proton symport Tempol 1-O-Glucuronide And 4-O-Glucoside, periplasmatic, no gene assigned.
- Tempol 4-O-Glucuronide [extracellular space] <-> Tempol 4-O-Glucuronide [periplasm]. Tempol 4-O-Glucuronide diffusion extracellular to periplasm, no gene assigned.
- proton [periplasm] + Tempol 4-O-Glucuronide [periplasm] -> proton [cytosol] + Tempol 4-O-Glucuronide [cytosol]. Glucuronate transport in via proton symport Tempol 4-O-Glucuronide, periplasmatic, no gene assigned.
- Tempol 4-O-Glucoside [cytosol] -> Tempol 4-O-Glucoside [periplasm]. beta-glucuronidase reaction product export Tempol 4-O-Glucoside, periplasmatic, no gene assigned.
- Tempol 4-O-Glucoside [extracellular space] <-> Tempol 4-O-Glucoside [periplasm]. Tempol 4-O-Glucoside diffusion extracellular to periplasm, no gene assigned.
- Trehalose [extracellular space] <-> Trehalose [periplasm]. Trehalose diffusion extracellular to periplasm, no gene assigned.
- Phosphoenolpyruvate [cytosol] + Trehalose [periplasm] -> Pyruvate [cytosol] + alpha,alpha-Trehalose 6-phosphate [cytosol]. trehalose transport via PEP:Pyr PTS, periplasmatic (EC 2.7.1.69), no gene assigned.
- L-tryptophan [extracellular space] <-> L-tryptophan [periplasm]. L-tryptophan diffusion extracellular to periplasm, no gene assigned.
- proton [periplasm] + L-tryptophan [periplasm] <-> proton [cytosol] + L-tryptophan [cytosol]. L-tryptophan reversible transport via proton symport, periplasmatic, no gene assigned.
- thiomethyl-sulphoxide-acetaminophen-glucuronide [extracellular space] <-> thiomethyl-sulphoxide-acetaminophen-glucuronide [periplasm]. thiomethyl-sulphoxide-acetaminophen-glucuronide diffusion extracellular to periplasm, no gene assigned.
- proton [periplasm] + thiomethyl-sulphoxide-acetaminophen-glucuronide [periplasm] -> proton [cytosol] + thiomethyl-sulphoxide-acetaminophen-glucuronide [cytosol]. Glucuronate transport in via proton symport thiomethyl-sulphoxide-acetaminophen-glucuronide, periplasmatic, no gene assigned.
- thiosulfate(2-) [extracellular space] <-> thiosulfate(2-) [periplasm]. thiosulfate(2-) diffusion extracellular to periplasm, no gene assigned.
- ATP [cytosol] + Water [cytosol] + thiosulfate(2-) [periplasm] -> ADP [cytosol] + proton [cytosol] + hydrogenphosphate [cytosol] + thiosulfate(2-) [cytosol]. thiosulfate transport via ABC system, periplasmatic (EC 3.6.3.25), no gene assigned.
- tetradecanoate (n-C14:0) [extracellular space] <-> tetradecanoate (n-C14:0) [periplasm]. tetradecanoate (n-C14:0) diffusion extracellular to periplasm, no gene assigned.
- proton [periplasm] + tetradecanoate (n-C14:0) [periplasm] -> proton [cytosol] + tetradecanoate (n-C14:0) [cytosol]. Tetradecanoate transport via proton symport, periplasmatic, no gene assigned.
- L-tyrosine [extracellular space] <-> L-tyrosine [periplasm]. L-tyrosine diffusion extracellular to periplasm, no gene assigned.
- proton [periplasm] + L-tyrosine [periplasm] <-> proton [cytosol] + L-tyrosine [cytosol]. L-tyrosine reversible transport via proton symport, periplasmatic, no gene assigned.
- uracil [extracellular space] <-> uracil [periplasm]. uracil diffusion extracellular to periplasm, no gene assigned.
- proton [periplasm] + uracil [periplasm] -> proton [cytosol] + uracil [cytosol]. uracil transport in via proton symport, periplasmatic, no gene assigned.
- Uridine [extracellular space] <-> Uridine [periplasm]. Uridine diffusion extracellular to periplasm, no gene assigned.
- proton [periplasm] + Uridine [periplasm] <-> proton [cytosol] + Uridine [cytosol]. Uridine Transport in via Proton Symport Reversible, periplasmatic, no gene assigned.
- Sodium [periplasm] + Uridine [periplasm] -> Sodium [cytosol] + Uridine [cytosol]. Uridine Transport in via Sodium Symport, periplasmatic, no gene assigned.
- L-valine [extracellular space] <-> L-valine [periplasm]. L-valine diffusion extracellular to periplasm, no gene assigned.
- ATP [cytosol] + Water [cytosol] + L-valine [periplasm] -> ADP [cytosol] + proton [cytosol] + hydrogenphosphate [cytosol] + L-valine [cytosol]. L-valine transport via ABC system, periplasmatic, no gene assigned.
- proton [periplasm] + L-valine [periplasm] <-> proton [cytosol] + L-valine [cytosol]. L-valine reversible transport via proton symport, periplasmatic, no gene assigned.
- Xanthine [extracellular space] <-> Xanthine [periplasm]. Xanthine diffusion extracellular to periplasm, no gene assigned.
- proton [periplasm] + Xanthine [periplasm] -> proton [cytosol] + Xanthine [cytosol]. xanthine transport in via proton symport, periplasmatic, no gene assigned.
- xanthosine [extracellular space] <-> xanthosine [periplasm]. xanthosine diffusion extracellular to periplasm, no gene assigned.
- proton [periplasm] + xanthosine [periplasm] <-> proton [cytosol] + xanthosine [cytosol]. Xanthosine transport via proton symport (periplasm), periplasmatic, no gene assigned.
- aldehydo-D-xylose [extracellular space] <-> aldehydo-D-xylose [periplasm]. aldehydo-D-xylose diffusion extracellular to periplasm, no gene assigned.
- ATP [cytosol] + Water [cytosol] + aldehydo-D-xylose [periplasm] -> ADP [cytosol] + proton [cytosol] + hydrogenphosphate [cytosol] + aldehydo-D-xylose [cytosol]. D-xylose transport via ABC system, periplasmatic, no gene assigned.
- aldehydo-D-xylose [periplasm] <-> aldehydo-D-xylose [cytosol]. D-Xylose Reversible Transport, periplasmatic, no gene assigned.
- Zinc [extracellular space] <-> Zinc [periplasm]. Zinc diffusion extracellular to periplasm, no gene assigned.
- ATP [cytosol] + Water [cytosol] + Zinc [periplasm] -> ADP [cytosol] + proton [cytosol] + hydrogenphosphate [cytosol] + Zinc [cytosol]. zinc transport via ABC system, periplasmatic (EC 3.6.3.5), no gene assigned.